Pathway: Non-homologous end-joining - Afipia carboxidovorans OM5 (Goettingen)
KEGG pathway ocg03450
Organism: Afipia carboxidovorans OM5 (Goettingen) (Prokaryotes > Bacteria > Alphaproteobacteria > Afipia)
Projected from a reference pathway through KEGG orthologs, so not all of it need apply to this organism.
Class: Genetic Information Processing > Replication and repair

[Genes]
- OCA5_c13510: DNA helicase, ATP-dependent, Ku type [K10979]
- OCA5_c11710: putative ATP-dependent DNA ligase [K01971; EC 6.5.1.1]
